One subsystem of Path2Models BMID000000141657, a genome-scale metabolic model of Clostridium botulinum (strain Alaska E43 / Type E3): 19 reactions and 28 genes.
The model assigns no subsystems; reactions are grouped by the KEGG pathway of their KEGG reaction, so a group may be only a fragment of its pathway. Arrows are two-way because the pipeline did not curate directions.

reaction | equation | compartment | EC | gene rule | PMID
alpha-D-Glucose 1-phosphate 1,6-phosphomutase | alpha-D-glucose 6-phosphate(2-) <-> alpha-D-glucose 1-phosphate(2-) | intracellular | 5.4.2.10, 5.4.2.2, 5.4.2.5, 5.4.2.6, 5.4.2.8 | CLH_2229 or MetaCyc_GHKO_325_MONOMER | -
UTP:alpha-D-glucose-1-phosphate uridylyltransferase | H(+) + diphosphate(3-) + UDP-D-glucose(2-) <-> H(+) + UTP (3-) + alpha-D-glucose 1-phosphate(2-) | intracellular | 2.7.7.9 | CLH_2921 or CLH_3194 or MetaCyc_GHKO_2912_MONOMER or MetaCyc_GHKO_3182_MONOMER | -
UDP-glucose:alpha-D-galactose-1-phosphate uridylyltransferase | alpha-D-galactose 1-phosphate(2-) + UDP-D-glucose(2-) <-> alpha-D-glucose 1-phosphate(2-) + UDP-alpha-D-galactose | intracellular | 2.7.7.12 | MetaCyc_GHKO_2703_MONOMER | -
UDP-glucose 4-epimerase | UDP-D-glucose(2-) <-> UDP-alpha-D-galactose | intracellular | 5.1.3.2 | CLH_1889 or MetaCyc_GHKO_796_MONOMER or MetaCyc_GHKO_1881_MONOMER | -
UDP-D-galactopyranose furanomutase | UDP-alpha-D-galactose <-> UDP-alpha-D-galactofuranose | intracellular | 5.4.99.9 | - | -
UTP:alpha-D-galactose-1-phosphate uridylyltransferase | H(+) + diphosphate(3-) + UDP-alpha-D-galactose <-> H(+) + UTP (3-) + alpha-D-galactose 1-phosphate(2-) | intracellular | 2.7.7.10 | MetaCyc_GHKO_2703_MONOMER | -
UTP:D-Tagatose 6-phosphate 1-phosphotransferase | 2 H(+) + D-tagatose 1,6-bisphosphate + UDP <-> UTP (3-) + D-tagatofuranose 6-phosphate(2-) | intracellular | 2.7.1.11 | CLH_0735 or CLH_3087 or CLH_2876 | -
ATP:D-tagatose-6-phosphate 1-phosphotransferase | H(+) + D-tagatose 1,6-bisphosphate + ADP <-> ATP + D-tagatofuranose 6-phosphate(2-) | intracellular | 2.7.1.11, 2.7.1.144, 2.7.1.145, 2.7.1.56 | CLH_2876 or CLH_0735 or CLH_3087 | -
CTP:D-Tagatose 6-phosphate 1-phosphotransferase | 2 H(+) + D-tagatose 1,6-bisphosphate + CDP <-> CTP(3-) + D-tagatofuranose 6-phosphate(2-) | intracellular | 2.7.1.11 | CLH_0735 or CLH_3087 or CLH_2876 | -
ITP:D-Tagatose 6-phosphate 1-phosphotransferase | 2 H(+) + D-tagatose 1,6-bisphosphate + IDP <-> ITP(3-) + D-tagatofuranose 6-phosphate(2-) | intracellular | 2.7.1.11 | CLH_0735 or CLH_3087 or CLH_2876 | -
ATP:alpha-D-glucose 6-phosphotransferase | H(+) + alpha-D-glucose 6-phosphate(2-) + ADP <-> ATP + alpha-D-glucose | intracellular | 2.7.1.1, 2.7.1.2 | CLH_1551 or CLH_3146 | -
alpha-D-Glucose 6-phosphate phosphohydrolase | H2O + alpha-D-glucose 6-phosphate(2-) <-> phosphate + alpha-D-glucose | intracellular | 3.1.3.9 | CLH_1551 or CLH_3146 | -
D-tagatose 1,6-bisphosphate D-glyceraldehyde-3-phosphate-lyase (glycerone-phosphate-forming) | D-tagatose 1,6-bisphosphate <-> D-glyceraldehyde 3-phosphate + glycerone phosphate | intracellular | 4.1.2.40 | CLH_2877 or MetaCyc_GHKO_2868_MONOMER | -
Stachyose fructohydrolase | stachyose + H2O <-> beta-D-fructofuranose + manninotriose | intracellular | 3.2.1.26 | CLH_3235 | -
sucrose glucohydrolase | sucrose + H2O <-> beta-D-fructofuranose + D-glucopyranose | intracellular | 3.2.1.10, 3.2.1.20, 3.2.1.26, 3.2.1.48 | CLH_0315 or CLH_1956 or CLH_0118 or CLH_3330 | -
Raffinose fructohydrolase | H2O + raffinose <-> melibiose + beta-D-fructofuranose | intracellular | 3.2.1.26 | CLH_3235 | -
Protein-N(pai)-phosphohistidine:N-Acetyl-D-galactosamine N(pai)-phosphotransferase | 2 H(+) + Protein histidine + N-acetyl-D-galactosamine 6-phosphate <-> N-acetyl-D-galactosamine + Protein N(pi)-phospho-L-histidine | intracellular | 2.7.1.69 | CLH_2878 or CLH_2881 or CLH_2882 or CLH_2883 | -
Protein-N(pai)-phosphohistidine:D-Galactosamine N(pai)-phosphotransferase | 2 H(+) + D-galactosamine 6-phosphate + Protein histidine <-> Protein N(pi)-phospho-L-histidine + D-Chondrosamine | intracellular | 2.7.1.69 | CLH_2878 | -
N-acetyl-D-galactosamine 6-phosphate amidohydrolase | H2O + N-acetyl-D-galactosamine 6-phosphate <-> acetate + D-galactosamine 6-phosphate | intracellular | 3.5.1.25 | MetaCyc_GHKO_675_MONOMER or MetaCyc_GHKO_2876_MONOMER | -

Subsystem: Galactose metabolism